A KEGG organism pathway
Organism: Limnohabitans sp. INBF002 (Prokaryotes > Bacteria > Betaproteobacteria > Limnohabitans)
Derived from the reference map by orthology, which does not show that the pathway is active here.
Only part of this genome's gene assignments is listed here.

[Reactions]
* D-Mannose 6-phosphate <=> D-Mannose 1-phosphate (R01818, EC 5.4.2.8). Catalysed by phosphomannomutase / phosphoglucomutase: pgm (LINBF2_07090).
* D-Fructose 1,6-bisphosphate => D-Fructose 6-phosphate. D-Fructose 1,6-bisphosphate + H2O <=> D-Fructose 6-phosphate + Orthophosphate (R00762, EC 3.1.3.11). Catalysed by fructose-1,6-bisphosphatase I: fbp (LINBF2_06750).
* D-Fructose 1,6-bisphosphate <=> D-Glyceraldehyde 3-phosphate. D-Fructose 1,6-bisphosphate <=> Glycerone phosphate + D-Glyceraldehyde 3-phosphate (R01068, EC 4.1.2.13). Catalysed by fructose-bisphosphate aldolase, class II: cbbA (LINBF2_24640).
* D-Glyceraldehyde 3-phosphate <=> Glycerone phosphate (R01015, EC 5.3.1.1). Catalysed by triosephosphate isomerase (TIM): tpiA (LINBF2_07750).
* D-Fructose 1-phosphate <=> Glycerone phosphate + D-Glyceraldehyde (R02568, EC 4.1.2.13). Catalysed by fructose-bisphosphate aldolase, class II: cbbA.
* alpha-L-Fucopyranose <=> beta-L-Fucopyranose (R10764, EC 5.1.3.29). Catalysed by L-fucose mutarotase: fucU (LINBF2_12320).

This pathway is Fructose and mannose metabolism - Limnohabitans sp. INBF002.
KEGG pathway limi00051
Class: Metabolism > Carbohydrate metabolism
